Zeatin biosynthesis in Acetohalobium arabaticum (strain ATCC 49924 / DSM 5501 / Z-7288)
Subsystem of Path2Models BMID000000140418, a genome-scale metabolic model of Acetohalobium arabaticum (strain ATCC 49924 / DSM 5501 / Z-7288). It holds 1 reaction and 1 gene.
The model assigns no subsystems; reactions are grouped by the KEGG pathway of their KEGG reaction, so a group may be only a fragment of its pathway. Arrows are two-way because the pipeline did not curate directions.

1. delta2-isopentenyl-diphosphate:tRNA isopentenyltransferase, EC 2.5.1.75, 2.5.1.8
   Dimethylallyl diphosphate + polynucleotide <-> diphosphate(3-) + tRNA containing 6-isopentenyladenosine  (intracellular)
   Genes: Acear_1158